AGORA2 Enterococcus faecium 841V03: Thiamine metabolism
Organism: Enterococcus faecium 841V03
5 reactions and 6 genes.

1. hydroxymethylpyrimidine kinase (ATP), EC 2.7.1.49
   4-Amino-5-hydroxymethyl-2-methylpyrimidine + ATP -> 4-Amino-2-methyl-5-phosphomethylpyrimidine + ADP + H+  (cytosol)
   Genes: SEU_RS11625

2. phosphomethylpyrimidine kinase, EC 2.7.4.7
   4-Amino-2-methyl-5-phosphomethylpyrimidine + ATP -> 2-Methyl-4-amino-5-hydroxymethylpyrimidine diphosphate + ADP  (cytosol)
   Genes: 1157425.3.2046_18.peg

3. tRNA uracil 4-sulfurtransferase
   Adenylyl-[ThiS protein] + S-sulfanylcysteine-[IscS protein] + NADPH <-> AMP + HS-[IscS protein] + NADP+ + Thiocarboxy-[ThiS protein]  (cytosol)
   Genes: 1157425.3.2481_15.peg

4. thiazole phosphate synthesis
   ATP + L-cysteine + 1-deoxy-D-xylulose 5-phosphate + L-tyrosine -> 4-Hydroxy-benzyl alcohol + 4-Methyl-5-(2-phosphoethyl)-thiazole + L-alanine + AMP + CO2 + H2O + H+ + Diphosphate  (cytosol)
   Genes: unknown genes and (SEU_RS13865 or SEU_RS06130) and unknown gene

5. Thiamin Pyrophosphokinase (Ec 2.7.6.2)
   ATP + Thiamin -> AMP + H+ + Thiamine diphosphate  (cytosol)
   Genes: SEU_RS14050